A KEGG organism pathway
Organism: Citrobacter koseri (Prokaryotes > Bacteria > Enterobacteria > Citrobacter) (part 6 of 10)
Projected from a reference pathway through KEGG orthologs, so not all of it need apply to this organism.

Reaction sequence 85 (genes listed for only part of it):
11) cis-Aconitate <=> Citrate. Reaction R01325 (CKO_03252, CKO_01358), as in step 2 of reaction sequence 4.
12) Citrate <=> (3S)-Citryl-CoA. Reaction R01322. No gene is listed for this step.
13) (3S)-Citryl-CoA <=> Oxaloacetate + Acetyl-CoA. Reaction R00354. No gene is listed for this step.

Reaction sequence 86 (genes listed for only part of it):
1) Oxaloacetate + Acetyl-CoA <=> Citrate. Reaction R00351 (CKO_02439, CKO_02829), as in step 1 of reaction sequence 4.
2) Citrate <=> cis-Aconitate. Reaction R01325 (CKO_03252, CKO_01358), as in step 2 of reaction sequence 4.
3) cis-Aconitate <=> Isocitrate. Reaction R01900 (CKO_03252, CKO_01358), as in step 2 of reaction sequence 4.
4) Isocitrate <=> Oxalosuccinate. Reaction R01899 (CKO_01835), as in step 3 of reaction sequence 4.
5) Oxalosuccinate <=> 2-Oxoglutarate. Reaction R00268 (CKO_01835), as in step 3 of reaction sequence 4.
6) 2-Oxoglutarate <=> L-Glutamate. L-Glutamate + NADP+ + H2O <=> 2-Oxoglutarate + Ammonia + NADPH + H+ (R00248, EC 1.4.1.13, 1.4.1.4). Catalysed by glutamate dehydrogenase (NADP+): CKO_01789; glutamate synthase (NADPH) large chain: CKO_04620; glutamate synthase (NADPH) small chain: CKO_04622.
7) L-Glutamate <=> L-threo-3-Methylaspartate. L-threo-3-Methylaspartate <=> L-Glutamate (R00262, EC 5.4.99.1). Catalysed by methylaspartate mutase sigma subunit: CKO_02416; methylaspartate mutase epsilon subunit: CKO_02418.
8) L-threo-3-Methylaspartate <=> Mesaconate. L-threo-3-Methylaspartate <=> Mesaconate + Ammonia (R03696, EC 4.3.1.2). Catalysed by methylaspartate ammonia-lyase: CKO_02419.
9) Mesaconate <=> 2-Methylfumaryl-CoA. Reaction R10904. No gene is listed for this step.
10) 2-Methylfumaryl-CoA <=> L-erythro-3-Methylmalyl-CoA. Reaction R05076. No gene is listed for this step.
11) L-erythro-3-Methylmalyl-CoA <=> Glyoxylate. Reaction R00934. No gene is listed for this step.
12) Glyoxylate + Acetyl-CoA <=> L-Malyl-CoA. Reaction R00473. No gene is listed for this step.
13) L-Malyl-CoA <=> (S)-Malate. Reaction R10612. No gene is listed for this step.
14) (S)-Malate <=> Oxaloacetate. Reaction R00342 (CKO_04641), as in step 10 of reaction sequence 4.

Reaction sequence 87 (genes listed for only part of it):
1) Uroporphyrinogen III <=> Precorrin 2. Reaction R03194 (CKO_04792, CKO_00145), as in step 6 of reaction sequence 24.
2) Precorrin 2 <=> Precorrin 3A. S-Adenosyl-L-methionine + Precorrin 2 <=> S-Adenosyl-L-homocysteine + Precorrin 3A + H+ (R03948, EC 2.1.1.130). Catalysed by precorrin-2/cobalt-factor-2 C20-methyltransferase: CKO_00814.
3) Precorrin 3A <=> Precorrin 3B. Reaction R05217. No gene is listed for this step.
4) Precorrin 3B <=> Precorrin 4. S-Adenosyl-L-methionine + Precorrin 3B <=> S-Adenosyl-L-homocysteine + Precorrin 4 (R05180, EC 2.1.1.131). Catalysed by precorrin-3B C17-methyltransferase / cobalt-factor III methyltransferase: CKO_00811.
5) Precorrin 4 <=> Precorrin 5. S-Adenosyl-L-methionine + Precorrin 4 <=> S-Adenosyl-L-homocysteine + Precorrin 5 (R05181, EC 2.1.1.133). Catalysed by precorrin-4/cobalt-precorrin-4 C11-methyltransferase: CKO_00809.
6) Precorrin 5 <=> Precorrin 6X. Reaction R05219. No gene is listed for this step.
7) Precorrin 6X <=> Precorrin 6Y. Precorrin 6Y + NADP+ <=> Precorrin 6X + NADPH + H+ (R05150, EC 1.3.1.54). Catalysed by precorrin-6A/cobalt-precorrin-6A reductase: CKO_00812.
8) Precorrin 6Y <=> Precorrin 8X. Reaction R05149. No gene is listed for this step.
9) Precorrin 8X <=> Hydrogenobyrinate (R05177, EC 5.4.99.61). Catalysed by precorrin-8X/cobalt-precorrin-8 methylmutase: CKO_00805.
10) Hydrogenobyrinate <=> Hydrogenobyrinate a,c diamide. Hydrogenobyrinate + 2 L-Glutamine + 2 ATP + 2 H2O <=> Hydrogenobyrinate a,c diamide + 2 Orthophosphate + 2 L-Glutamate + 2 ADP (R05224, EC 6.3.5.9). Catalysed by cobyrinic acid a,c-diamide synthase: CKO_00802.
11) Hydrogenobyrinate a,c diamide <=> Cob(II)yrinate a,c diamide. Reaction R05227. No gene is listed for this step.

Reaction sequence 88 (genes listed for only part of it):
1) D-Galactonate <=> 2-Dehydro-3-deoxy-D-galactonate. Reaction R03033. No gene is listed for this step.
2) 2-Dehydro-3-deoxy-D-galactonate <=> 2-Dehydro-3-deoxy-6-phospho-D-galactonate. ATP + 2-Dehydro-3-deoxy-D-galactonate <=> ADP + 2-Dehydro-3-deoxy-6-phospho-D-galactonate (R03387, EC 2.7.1.58). Catalysed by 2-dehydro-3-deoxygalactonokinase: CKO_00003.
3) 2-Dehydro-3-deoxy-6-phospho-D-galactonate <=> D-Glyceraldehyde 3-phosphate. 2-Dehydro-3-deoxy-6-phospho-D-galactonate <=> Pyruvate + D-Glyceraldehyde 3-phosphate (R01064, EC 4.1.2.21). Catalysed by 2-dehydro-3-deoxyphosphogalactonate aldolase: CKO_00004.
4) D-Glyceraldehyde 3-phosphate <=> 3-Phospho-D-glyceroyl phosphate. Reaction R01061 (CKO_00435, CKO_01450, CKO_01800), as in step 6 of reaction sequence 12.
5) 3-Phospho-D-glyceroyl phosphate <=> 3-Phospho-D-glycerate. Reaction R01512 (CKO_04296), as in step 7 of reaction sequence 12.

Reaction sequence 89 (genes listed for only part of it):
1) L-Methionine <=> S-Adenosyl-L-methionine. Reaction R00177 (CKO_04317), as in step 1 of reaction sequence 8.
2) S-Adenosyl-L-methionine <=> S-Adenosyl-L-homocysteine. Reaction R10404. No gene is listed for this step.
3) S-Adenosyl-L-homocysteine <=> S-Ribosyl-L-homocysteine. S-Adenosyl-L-homocysteine + H2O <=> S-Ribosyl-L-homocysteine + Adenine (R00194, EC 3.2.2.9). Catalysed by adenosylhomocysteine nucleosidase: CKO_03208.
4) S-Ribosyl-L-homocysteine <=> L-Homocysteine. S-Ribosyl-L-homocysteine <=> (S)-4,5-Dihydroxypentane-2,3-dione + L-Homocysteine (R01291, EC 4.4.1.21). Catalysed by S-ribosylhomocysteine lyase: CKO_04036.
5) L-Homocysteine <=> L-Cystathionine. Reaction R10305. No gene is listed for this step.
6) L-Cystathionine <=> L-Cysteine. Reaction R01001 (CKO_01707), as in step 2 of reaction sequence 76.

Reaction sequence 90 (genes listed for only part of it):
1) AMP <=> IMP. Reaction R00181. No gene is listed for this step.
2) IMP <=> Inosine. IMP + H2O <=> Inosine + Orthophosphate (R01126, EC 3.1.3.5, 3.1.3.-). Catalysed by 5'-nucleotidase: CKO_02489; 5'/3'-nucleotidase: CKO_04105; 5'-nucleotidase / UDP-sugar diphosphatase: CKO_02669; GMP/IMP 5'-nucleotidase: CKO_04822.
3) From the substrate of step 1: AMP <=> Adenosine. AMP + H2O <=> Adenosine + Orthophosphate (R00183, EC 3.1.3.5). Catalysed by 5'-nucleotidase: CKO_02489; 5'/3'-nucleotidase: CKO_04105; 5'-nucleotidase / UDP-sugar diphosphatase: CKO_02669.
4) Adenosine <=> Inosine. Adenosine + H2O <=> Inosine + Ammonia (R01560, EC 3.5.4.4). Catalysed by adenosine deaminase: CKO_01630; purine-nucleoside/S-methyl-5'-thioadenosine phosphorylase / adenosine deaminase: CKO_03915.
5) Inosine <=> Hypoxanthine. Inosine + Orthophosphate <=> Hypoxanthine + alpha-D-Ribose 1-phosphate (R01863, EC 2.4.2.1). Catalysed by purine-nucleoside phosphorylase: CKO_00389; purine-nucleoside phosphorylase: CKO_03407; purine-nucleoside/S-methyl-5'-thioadenosine phosphorylase / adenosine deaminase: CKO_03915; purine/pyrimidine-nucleoside phosphorylase: CKO_02780.
6) Hypoxanthine <=> Xanthine. Reaction R01768 or R01769. No gene is listed for this step.
7) Xanthine <=> Urate. Reaction R02103 or R02107. No gene is listed for this step.

Reaction sequence 91 (genes listed for only part of it):
1) L-Glutamate <=> 4-Aminobutanoate. Reaction R00261. No gene is listed for this step.
2) 4-Aminobutanoate <=> Succinate semialdehyde. 4-Aminobutanoate + 2-Oxoglutarate <=> Succinate semialdehyde + L-Glutamate (R01648, EC 2.6.1.19). Catalysed by 4-aminobutyrate aminotransferase: CKO_04884; 4-aminobutyrate aminotransferase / (S)-3-amino-2-methylpropionate transaminase / 5-aminovalerate transaminase: CKO_04009.
3) Succinate semialdehyde <=> Succinate. Succinate semialdehyde + NAD+ + H2O <=> Succinate + NADH + H+ (R00713, EC 1.2.1.16, 1.2.1.24). Catalysed by succinate-semialdehyde dehydrogenase / glutarate-semialdehyde dehydrogenase: CKO_04008, CKO_04646; succinate-semialdehyde dehydrogenase: CKO_01545. Alternatively: Succinate semialdehyde + NADP+ + H2O <=> Succinate + NADPH + H+ (R00714, EC 1.2.1.16, 1.2.1.79). Catalysed by succinate-semialdehyde dehydrogenase / glutarate-semialdehyde dehydrogenase: CKO_04008, CKO_04646; succinate-semialdehyde dehydrogenase: CKO_01545.

Reaction sequence 92 (genes listed for only part of it):
1) Tetrahydrofolate <=> 5,10-Methylenetetrahydrofolate. 5,10-Methylenetetrahydrofolate + Glycine + H2O <=> Tetrahydrofolate + L-Serine (R00945, EC 2.1.2.1). Catalysed by glycine hydroxymethyltransferase: CKO_00237.
2) 5,10-Methylenetetrahydrofolate <=> 5,10-Methenyltetrahydrofolate. 5,10-Methylenetetrahydrofolate + NADP+ <=> 5,10-Methenyltetrahydrofolate + NADPH (R01220, EC 1.5.1.5). Catalysed by methylenetetrahydrofolate dehydrogenase (NADP+) / methenyltetrahydrofolate cyclohydrolase: CKO_02629.
3) 5,10-Methenyltetrahydrofolate <=> 10-Formyltetrahydrofolate. 5,10-Methenyltetrahydrofolate + H2O <=> 10-Formyltetrahydrofolate + H+ (R01655, EC 3.5.4.9). Catalysed by methylenetetrahydrofolate dehydrogenase (NADP+) / methenyltetrahydrofolate cyclohydrolase: CKO_02629.
4) 10-Formyltetrahydrofolate <=> Tetrahydrofolate. Reaction R00943. No gene is listed for this step.

Reaction sequence 93 (genes listed for only part of it):
1) Pyruvate <=> (R)-2-Methylmalate. Reaction R07399. No gene is listed for this step.
2) (R)-2-Methylmalate <=> 2-Methylmaleate. (R)-2-Methylmalate <=> 2-Methylmaleate + H2O (R03896, EC 4.2.1.35). Catalysed by 3-isopropylmalate/(R)-2-methylmalate dehydratase large subunit: CKO_03306; 3-isopropylmalate/(R)-2-methylmalate dehydratase small subunit: CKO_03307.
3) 2-Methylmaleate <=> D-erythro-3-Methylmalate. 2-Methylmaleate + H2O <=> D-erythro-3-Methylmalate (R03898, EC 4.2.1.35). Catalysed by 3-isopropylmalate/(R)-2-methylmalate dehydratase large subunit: CKO_03306; 3-isopropylmalate/(R)-2-methylmalate dehydratase small subunit: CKO_03307.
4) D-erythro-3-Methylmalate <=> 2-Oxobutanoate. 2-Oxobutanoate + CO2 + NADH + H+ <=> D-erythro-3-Methylmalate + NAD+ (R00994, EC 1.1.1.85). Catalysed by 3-isopropylmalate dehydrogenase: CKO_03305.

Reaction sequence 94 (genes listed for only part of it):
1) GMP <=> Guanosine. GMP + H2O <=> Guanosine + Orthophosphate (R01227, EC 3.1.3.5, 3.1.3.-). Catalysed by 5'-nucleotidase: CKO_02489; 5'/3'-nucleotidase: CKO_04105; 5'-nucleotidase / UDP-sugar diphosphatase: CKO_02669; GMP/IMP 5'-nucleotidase: CKO_04822.
2) Guanosine <=> Guanine. Guanosine + Orthophosphate <=> Guanine + alpha-D-Ribose 1-phosphate (R02147, EC 2.4.2.1). Catalysed by purine-nucleoside phosphorylase: CKO_00389; purine-nucleoside phosphorylase: CKO_03407; purine-nucleoside/S-methyl-5'-thioadenosine phosphorylase / adenosine deaminase: CKO_03915; purine/pyrimidine-nucleoside phosphorylase: CKO_02780.
3) Guanine <=> Xanthine. Reaction R01676. No gene is listed for this step.
4) Xanthine <=> Urate. Reaction R02103 or R02107. No gene is listed for this step.

Reaction sequence 95 (genes listed for only part of it):
1) Sedoheptulose 7-phosphate <=> D-glycero-alpha-D-manno-Heptose 7-phosphate (R09769, EC 5.3.1.28). Catalysed by D-sedoheptulose 7-phosphate isomerase: CKO_02963.
2) D-glycero-alpha-D-manno-Heptose 7-phosphate <=> D-glycero-alpha-D-manno-Heptose 1,7-bisphosphate. Reaction R09770. No gene is listed for this step.
3) D-glycero-alpha-D-manno-Heptose 1,7-bisphosphate <=> D-glycero-alpha-D-manno-Heptose 1-phosphate. D-glycero-alpha-D-manno-Heptose 1,7-bisphosphate + H2O <=> D-glycero-alpha-D-manno-Heptose 1-phosphate + Orthophosphate (R09771, EC 3.1.3.83). Catalysed by D-glycero-D-manno-heptose 1,7-bisphosphate phosphatase: CKO_03165.
4) D-glycero-alpha-D-manno-Heptose 1-phosphate <=> GDP-D-glycero-alpha-D-manno-heptose. Reaction R09772. No gene is listed for this step.

Further reactions:
  3-Oxopropanoate <=> 3-Hydroxypropanoate. 3-Hydroxypropanoate + NADP+ <=> 3-Oxopropanoate + NADPH + H+ (R09289, EC 1.1.1.-). Catalysed by 3-hydroxy acid dehydrogenase / malonic semialdehyde reductase: CKO_01569.
  3-Hydroxypropionyl-CoA <=> Propenoyl-CoA. 3-Hydroxypropionyl-CoA <=> Propenoyl-CoA + H2O (R03045, EC 4.2.1.17). Catalysed by 3-hydroxyacyl-CoA dehydrogenase / enoyl-CoA hydratase / 3-hydroxybutyryl-CoA epimerase: CKO_00449; 3-hydroxyacyl-CoA dehydrogenase / enoyl-CoA hydratase / 3-hydroxybutyryl-CoA epimerase / enoyl-CoA isomerase: CKO_00188.
  Propenoyl-CoA <=> Propanoyl-CoA. Propanoyl-CoA + NADP+ <=> Propenoyl-CoA + NADPH + H+ (R00919, EC 1.3.1.-). Catalysed by acrylyl-CoA reductase (NADPH): CKO_04661.
  Acetaldehyde <=> Acetyl-CoA. Acetaldehyde + CoA + NAD+ <=> Acetyl-CoA + NADH + H+ (R00228, EC 1.2.1.10). Catalysed by aldehyde dehydrogenase: CKO_00340; acetaldehyde dehydrogenase / alcohol dehydrogenase: CKO_01318.
  Propanal <=> Propanoyl-CoA. Propanal + NAD+ + CoA <=> Propanoyl-CoA + NADH + H+ (R09097, EC 1.2.1.87). Catalysed by propionaldehyde dehydrogenase: CKO_00785.
  3-Oxo-OPC8-CoA <=> OPC6-CoA. OPC6-CoA + Acetyl-CoA <=> CoA + 3-Oxo-OPC8-CoA (R07891, EC 2.3.1.16). Catalysed by acetyl-CoA acyltransferase: CKO_00187, CKO_00448.
  3-Oxo-OPC6-CoA <=> OPC4-CoA. OPC4-CoA + Acetyl-CoA <=> CoA + 3-Oxo-OPC6-CoA (R07895, EC 2.3.1.16). Catalysed by acetyl-CoA acyltransferase: CKO_00187, CKO_00448.
  3-Oxo-OPC4-CoA <=> (+)-7-Isojasmonic acid CoA. (+)-7-Isojasmonic acid CoA + Acetyl-CoA <=> CoA + 3-Oxo-OPC4-CoA (R07899, EC 2.3.1.16). Catalysed by acetyl-CoA acyltransferase: CKO_00187, CKO_00448.
  trans-Anhydromevalonate 5-phosphate <=> Isopentenyl phosphate. trans-Anhydromevalonate 5-phosphate <=> Isopentenyl phosphate + CO2 (R12895, EC 4.1.1.126). Catalysed by flavin prenyltransferase: CKO_00475, CKO_04098.
  L-Lysine <=> D-Lysine (R00460, EC 5.1.1.10). Catalysed by amino-acid racemase: CKO_04217.
  2-Oxoadipate <=> (R)-2-Hydroxyglutarate. 2-Oxoadipate + Oxygen <=> (R)-2-Hydroxyglutarate + CO2 (R13011, EC 1.13.11.93). Catalysed by 2-oxoadipate dioxygenase/decarboxylase: CKO_01459.
  (R)-2-Hydroxyglutarate <=> 2-Oxoglutarate (R13036, EC 1.1.-.-). Catalysed by (R)-2-hydroxyglutarate dehydrogenase: CKO_01722.
  Hydroxypyruvate <=> D-Glycerate. D-Glycerate + NAD+ <=> Hydroxypyruvate + NADH + H+ (R01388, EC 1.1.1.81). Catalysed by glyoxylate/hydroxypyruvate/2-ketogluconate reductase: CKO_05009; glyoxylate/hydroxypyruvate reductase: CKO_02036.
  D-Glycerate <=> 2-Phospho-D-glycerate. D-Glycerate + ATP <=> 2-Phospho-D-glycerate + ADP (R08572, EC 2.7.1.165). Catalysed by glycerate 2-kinase: CKO_04140, CKO_04521.
  2-Phosphoglycolate <=> Glycolate. 2-Phosphoglycolate + H2O <=> Glycolate + Orthophosphate (R01334, EC 3.1.3.18). Catalysed by phosphoglycolate phosphatase: CKO_04806.
  Hydroxypyruvate <=> D-Glycerate. D-Glycerate + NADP+ <=> Hydroxypyruvate + NADPH + H+ (R01392, EC 1.1.1.79, 1.1.1.81). Catalysed by glyoxylate/hydroxypyruvate/2-ketogluconate reductase: CKO_05009; glyoxylate/hydroxypyruvate reductase: CKO_02036.
  Uridine <=> alpha-D-Ribose 1-phosphate. Uridine + Orthophosphate <=> Uracil + alpha-D-Ribose 1-phosphate (R01876, EC 2.4.2.2, 2.4.2.3). Catalysed by uridine phosphorylase: CKO_00118, CKO_00173; purine/pyrimidine-nucleoside phosphorylase: CKO_02780.
  D-Ribulose 1-phosphate <=> Glycerone phosphate. D-Ribulose 1-phosphate <=> Glycerone phosphate + Glycolaldehyde (R12696, EC 4.1.2.17). Catalysed by L-fuculose-phosphate aldolase: CKO_04159.
  UDP-glucose <=> UDP-glucuronate. UDP-glucose + H2O + 2 NAD+ <=> UDP-glucuronate + 2 NADH + 2 H+ (R00286, EC 1.1.1.22). Catalysed by UDPglucose 6-dehydrogenase: CKO_00757.
  D-Xylulose <=> D-Xylulose 5-phosphate. ATP + D-Xylulose <=> ADP + D-Xylulose 5-phosphate (R01639, EC 2.7.1.17). Catalysed by xylulokinase: CKO_00693, CKO_05020.
  5-Carboxy-2-pentenoyl-CoA <=> (3S)-3-Hydroxyadipyl-CoA. 5-Carboxy-2-pentenoyl-CoA + H2O <=> (3S)-3-Hydroxyadipyl-CoA (R06942, EC 4.2.1.17). Catalysed by 3-hydroxyacyl-CoA dehydrogenase / enoyl-CoA hydratase / 3-hydroxybutyryl-CoA epimerase: CKO_00449; 3-hydroxyacyl-CoA dehydrogenase / enoyl-CoA hydratase / 3-hydroxybutyryl-CoA epimerase / enoyl-CoA isomerase: CKO_00188.
  (3S)-3-Hydroxyadipyl-CoA <=> 3-Oxoadipyl-CoA. (3S)-3-Hydroxyadipyl-CoA + NAD+ <=> 3-Oxoadipyl-CoA + NADH + H+ (R06941, EC 1.1.1.35). Catalysed by 3-hydroxyacyl-CoA dehydrogenase / enoyl-CoA hydratase / 3-hydroxybutyryl-CoA epimerase: CKO_00449; 3-hydroxyacyl-CoA dehydrogenase / enoyl-CoA hydratase / 3-hydroxybutyryl-CoA epimerase / enoyl-CoA isomerase: CKO_00188.
  3-Oxoadipyl-CoA <=> Succinyl-CoA. Succinyl-CoA + Acetyl-CoA <=> CoA + 3-Oxoadipyl-CoA (R00829, EC 2.3.1.16). Catalysed by acetyl-CoA acyltransferase: CKO_00187, CKO_00448.
  3,4-Dihydroxy-L-phenylalanine <=> 4,5-seco-Dopa. 3,4-Dihydroxy-L-phenylalanine + Oxygen <=> 4,5-seco-Dopa (R08836, EC 1.13.11.-). Catalysed by 4,5-DOPA dioxygenase extradiol: CKO_04431.
  Coproporphyrin III <=> Fe-coproporphyrin III. Fe-coproporphyrin III + 2 H+ <=> Coproporphyrin III + Fe2+ (R11329, EC 4.99.1.9). Catalysed by protoporphyrin/coproporphyrin ferrochelatase: CKO_02674.
  L-Leucine <=> 4-Methyl-2-oxopentanoate. L-Leucine + 2-Oxoglutarate <=> 4-Methyl-2-oxopentanoate + L-Glutamate (R01090, EC 2.6.1.42). Catalysed by branched-chain amino acid aminotransferase: CKO_00109.
  Oxaloacetate <=> L-Aspartate. L-Aspartate + 2-Oxoglutarate <=> Oxaloacetate + L-Glutamate (R00355, EC 2.6.1.1). Catalysed by aspartate aminotransferase: CKO_02139.
  Pyruvate <=> L-Alanine. L-Alanine + 2-Oxoglutarate <=> Pyruvate + L-Glutamate (R00258, EC 2.6.1.2). Catalysed by alanine-synthesizing transaminase: CKO_00505.
  N-Acetyl-L-citrulline <=> L-Citrulline. N-Acetyl-L-citrulline + H2O <=> Acetate + L-Citrulline (R09107, EC 3.5.1.16). Catalysed by acetylornithine deacetylase: CKO_03037.
  Anthraniloyl-CoA <=> 2-Methylquinolin-4-ol. Anthraniloyl-CoA + 2 Malonyl-CoA <=> 2-Methylquinolin-4-ol + 3 CO2 + 3 CoA (R12049, EC 2.3.1.-). Catalysed by acyl carrier protein: CKO_01964, CKO_04911, CKO_04912.
  Indoleglycerol phosphate <=> Indole. Indoleglycerol phosphate <=> Indole + D-Glyceraldehyde 3-phosphate (R02340, EC 4.2.1.20). Catalysed by tryptophan synthase alpha chain: CKO_01336; tryptophan synthase beta chain: CKO_01337.
  Acetate <=> Acetyl-CoA. ATP + Acetate + CoA <=> AMP + Diphosphate + Acetyl-CoA (R00235, EC 6.2.1.1). Catalysed by acetyl-CoA synthetase: CKO_03816.
  CO2 <=> Formate. CO2 + Hydrogen <=> Formate (R12754, EC 1.17.98.5). Catalysed by formate dehydrogenase (hydrogenase) / hydrogen-dependent carbon dioxide reductase: CKO_01821, CKO_03800, CKO_03803.
  5,10-Methylenetetrahydrofolate <=> 5-Methyltetrahydrofolate. 5-Methyltetrahydrofolate + NAD+ <=> 5,10-Methylenetetrahydrofolate + NADH + H+ (R07168, EC 1.5.1.54). Catalysed by methylenetetrahydrofolate reductase (NADH): CKO_03051.
  Thiamin monophosphate <=> Thiamine. Thiamin monophosphate + H2O <=> Thiamine + Orthophosphate (R02135, EC 3.1.3.1, 3.1.3.100). Catalysed by alkaline phosphatase: CKO_02788; ribosome biogenesis GTPase / thiamine phosphate phosphatase: CKO_03673.
  3-Ureidopropionate <=> beta-Alanine. 3-Ureidopropionate + H2O <=> beta-Alanine + CO2 + Ammonia (R00905, EC 3.5.1.6). Catalysed by beta-ureidopropionase / N-carbamoyl-L-amino-acid hydrolase: CKO_02939.
  (R)-3-Ureidoisobutyrate <=> (R)-3-Amino-2-methylpropanoate. (R)-3-Ureidoisobutyrate + H2O <=> (R)-3-Amino-2-methylpropanoate + CO2 + Ammonia (R04666, EC 3.5.1.6). Catalysed by beta-ureidopropionase / N-carbamoyl-L-amino-acid hydrolase: CKO_02939.
  L-Threonine <=> 2-Oxobutanoate. L-Threonine <=> 2-Oxobutanoate + Ammonia (R00996, EC 4.3.1.19). Catalysed by threonine dehydratase: CKO_00111, CKO_04517.
  7,8-Dihydroneopterin 3'-triphosphate <=> 6-Pyruvoyltetrahydropterin. 7,8-Dihydroneopterin 3'-triphosphate <=> 6-Pyruvoyltetrahydropterin + Triphosphate (R04286, EC 4.2.3.12). Catalysed by 6-pyruvoyltetrahydropterin/6-carboxytetrahydropterin synthase: CKO_04120.
  N-Acetyl-D-mannosamine <=> N-Acetyl-D-mannosamine 6-phosphate. ATP + N-Acetyl-D-mannosamine <=> ADP + N-Acetyl-D-mannosamine 6-phosphate (R02705, EC 2.7.1.60). Catalysed by N-acylmannosamine kinase: CKO_04625.
  Ammonia <=> L-Glutamine. ATP + L-Glutamate + Ammonia <=> ADP + Orthophosphate + L-Glutamine (R00253, EC 6.3.1.2). Catalysed by glutamine synthetase: CKO_03140.
  (2R)-3-Sulfolactate <=> 3-Sulfopyruvate. (2R)-3-Sulfolactate + NAD+ <=> 3-Sulfopyruvate + NADH + H+ (R07136, EC 1.1.1.37). Catalysed by malate dehydrogenase: CKO_04641.
  4-Maleylacetoacetate <=> 4-Fumarylacetoacetate (R03181, EC 5.2.1.2). Catalysed by maleylacetoacetate isomerase: CKO_00653.
  3-Oxopropanoate <=> Acetyl-CoA. 3-Oxopropanoate + CoA + NAD+ <=> Acetyl-CoA + CO2 + NADH + H+ (R00705, EC 1.2.1.18, 1.2.1.27). Catalysed by malonate-semialdehyde dehydrogenase (acetylating) / methylmalonate-semialdehyde dehydrogenase: CKO_03994.
  3-Oxopropanoate <=> Acetyl-CoA. 3-Oxopropanoate + CoA + NADP+ <=> Acetyl-CoA + CO2 + NADPH + H+ (R00706, EC 1.2.1.18). Catalysed by malonate-semialdehyde dehydrogenase (acetylating) / methylmalonate-semialdehyde dehydrogenase: CKO_03994.
  O-Phospho-L-homoserine <=> L-Threonine. O-Phospho-L-homoserine + H2O <=> L-Threonine + Orthophosphate (R01466, EC 4.2.3.1). Catalysed by threonine synthase: CKO_03383.
  Reduced FMN <=> FMN. Reduced FMN + NAD+ <=> FMN + NADH + H+ (R05705, EC 1.5.1.41). Catalysed by NAD(P)H-flavin reductase: CKO_00185.
  1-Dephospho-KDO2-lipid A <=> 1-PEtN-KDO2-lipid A. Phosphatidylethanolamine + 1-Dephospho-KDO2-lipid A <=> Diacylglycerol + 1-PEtN-KDO2-lipid A (R12202, EC 2.7.8.43). Catalysed by lipid A ethanolaminephosphotransferase: CKO_03751.
  L-Serine <=> Pyruvate. L-Serine <=> Pyruvate + Ammonia (R00220, EC 4.3.1.17, 4.3.1.19). Catalysed by L-serine dehydratase: CKO_00633, CKO_01166, CKO_04154, CKO_04512; threonine dehydratase: CKO_00111, CKO_04517.
  8-Amino-7-(carboxyamino)nonanoate <=> Dethiobiotin. 8-Amino-7-(carboxyamino)nonanoate + ATP <=> Dethiobiotin + ADP + Orthophosphate (R12934, EC 6.3.3.3). Catalysed by dethiobiotin synthetase: CKO_01592, CKO_02350.
  Decaprenol phosphate + UDP-N-acetyl-D-glucosamine <=> GlcNAc-pyrophosphoryldecaprenol. UDP-N-acetyl-D-glucosamine + Decaprenol phosphate <=> UMP + GlcNAc-pyrophosphoryldecaprenol (R12075, EC 2.7.8.35). Catalysed by UDP-GlcNAc:undecaprenyl-phosphate/decaprenyl-phosphate GlcNAc-1-phosphate transferase: CKO_00125.
  S-Adenosyl-L-methionine <=> S-Adenosyl-L-homocysteine. S-Adenosyl-L-methionine + DNA cytosine <=> S-Adenosyl-L-homocysteine + 5-Methylcytosine in DNA (R04858, EC 2.1.1.37). Catalysed by DNA (cytosine-5)-methyltransferase 1: CKO_00981, CKO_03470.
  1D-myo-Inositol 3-phosphate <=> myo-Inositol. 1D-myo-Inositol 3-phosphate + H2O <=> myo-Inositol + Orthophosphate (R01187, EC 3.1.3.25). Catalysed by myo-inositol-1(or 4)-monophosphatase: CKO_00248.
  Glycerone <=> Glycerone phosphate. ATP + Glycerone <=> ADP + Glycerone phosphate (R01011, EC 2.7.1.29). Catalysed by glycerone kinase: CKO_04479.
  6-Phospho-D-gluconate <=> 2-Dehydro-3-deoxy-6-phospho-D-gluconate. 6-Phospho-D-gluconate <=> 2-Dehydro-3-deoxy-6-phospho-D-gluconate + H2O (R02036, EC 4.2.1.12). Catalysed by phosphogluconate dehydratase: CKO_01115.
  (S)-Malate <=> Pyruvate + CO2. (S)-Malate + NADP+ <=> Pyruvate + CO2 + NADPH + H+ (R00216, EC 1.1.1.40). Catalysed by malate dehydrogenase (oxaloacetate-decarboxylating)(NADP+): CKO_00332.
  sn-Glycerol 3-phosphate <=> 1-Acyl-sn-glycerol 3-phosphate. sn-Glycerol 3-phosphate + Acyl-CoA <=> 1-Acyl-sn-glycerol 3-phosphate + CoA (R00851, EC 2.3.1.15). Catalysed by glycerol-3-phosphate O-acyltransferase: CKO_03874.
  1-Acyl-sn-glycerol 3-phosphate <=> Phosphatidate. Phosphatidate + CoA <=> 1-Acyl-sn-glycerol 3-phosphate + Acyl-CoA (R02241, EC 2.3.1.51). Catalysed by 1-acyl-sn-glycerol-3-phosphate acyltransferase: CKO_04411.
  (S)-1-Pyrroline-5-carboxylate <=> L-Proline. L-Proline + NAD+ <=> (S)-1-Pyrroline-5-carboxylate + NADH + H+ (R01248, EC 1.5.1.2). Catalysed by pyrroline-5-carboxylate reductase: CKO_02785.
  1,6-Anhydro-N-acetyl-beta-muramate <=> N-Acetylmuramic acid 6-phosphate. ATP + 1,6-Anhydro-N-acetyl-beta-muramate + H2O <=> ADP + N-Acetylmuramic acid 6-phosphate (R12755, EC 2.7.1.170). Catalysed by anhydro-N-acetylmuramic acid kinase: CKO_01652.
  Prephenate <=> L-Arogenate. Oxaloacetate + L-Arogenate <=> L-Aspartate + Prephenate (R01731, EC 2.6.1.57). Catalysed by aromatic-amino-acid transaminase: CKO_03855.
  alpha-D-Glucose 6-phosphate <=> D-Glucose 1-phosphate. D-Glucose 1-phosphate <=> alpha-D-Glucose 6-phosphate (R00959, EC 5.4.2.2). Catalysed by phosphoglucomutase: CKO_02471.
  Pectin <=> Pectate. Pectin + n H2O <=> n Methanol + Pectate (R02362, EC 3.1.1.11). Catalysed by pectinesterase: CKO_02362.
  L-Ornithine <=> D-Ornithine (R00672, EC 5.1.1.10). Catalysed by amino-acid racemase: CKO_04217.
  L-Arogenate <=> L-Phenylalanine. L-Arogenate <=> L-Phenylalanine + H2O + CO2 (R00691, EC 4.2.1.51). Catalysed by chorismate mutase / prephenate dehydratase: CKO_03919.
  N-Acetyl-D-glucosamine <=> N-Acetyl-D-glucosamine 6-phosphate. ATP + N-Acetyl-D-glucosamine <=> ADP + N-Acetyl-D-glucosamine 6-phosphate (R01201, EC 2.7.1.59). Catalysed by N-acetylglucosamine kinase: CKO_01932.
  L-Ornithine <=> Putrescine. L-Ornithine <=> Putrescine + CO2 (R00670, EC 4.1.1.17). Catalysed by ornithine decarboxylase: CKO_02469, CKO_04340.
  Nitrite <=> Ammonia. Ammonia + 3 NADP+ + 2 H2O <=> Nitrite + 3 NADPH + 3 H+ (R00789, EC 1.7.1.4). Catalysed by nitrite reductase [NAD(P)H]: CKO_01293.
  UDP-alpha-D-galactose <=> UDP-alpha-D-galactofuranose (R00505, EC 5.4.99.9). Catalysed by UDP-galactopyranose mutase: CKO_00754.
  Ubiquinone + NADH + H+ => Ubiquinol + NAD+. Ubiquinone + NADH + H+ + 4 H+ <=> Ubiquinol + NAD+ + 4 H+ (R11945, EC 7.1.1.2). Catalysed by NADH-quinone oxidoreductase subunit A: CKO_00508; NADH-quinone oxidoreductase subunit B: CKO_00509; NADH-quinone oxidoreductase subunit E: CKO_00511; NADH-quinone oxidoreductase subunit F: CKO_00512; NADH-quinone oxidoreductase subunit G: CKO_00513; NADH-quinone oxidoreductase subunit H: CKO_00514; NADH-quinone oxidoreductase subunit I: CKO_00515; NADH-quinone oxidoreductase subunit J: CKO_00516; NADH-quinone oxidoreductase subunit K: CKO_00517; NADH-quinone oxidoreductase subunit L: CKO_00518; NADH-quinone oxidoreductase subunit M: CKO_00519; NADH-quinone oxidoreductase subunit N: CKO_00520; NADH-quinone oxidoreductase subunit C/D: CKO_00510.
  D-Ribose 5-phosphate <=> 5-Phospho-alpha-D-ribose 1-diphosphate. ATP + D-Ribose 5-phosphate <=> AMP + 5-Phospho-alpha-D-ribose 1-diphosphate (R01049, EC 2.7.6.1). Catalysed by ribose-phosphate pyrophosphokinase: CKO_01271.
  2-Oxoadipate <=> Glutaryl-CoA. 2-Oxoadipate + CoA + NAD+ <=> Glutaryl-CoA + CO2 + NADH + H+ (R01933, EC 1.2.1.-). Catalysed by dihydrolipoyl dehydrogenase: CKO_03256, CKO_03852; 2-oxoglutarate dehydrogenase E2 component (dihydrolipoamide succinyltransferase): CKO_02433, CKO_03853.
  Malonyl-[acyl-carrier protein] + Hexadecanoyl-[acp] <=> 3-Oxostearoyl-[acp]. Hexadecanoyl-[acp] + Malonyl-[acyl-carrier protein] <=> 3-Oxostearoyl-[acp] + Acyl-carrier protein + CO2 (R07762, EC 2.3.1.179, 2.3.1.41). Catalysed by 3-oxoacyl-[acyl-carrier-protein] synthase I: CKO_00462, CKO_04921; 3-oxoacyl-[acyl-carrier-protein] synthase II: CKO_01963, CKO_04924.
  3-Oxostearoyl-[acp] <=> (3R)-3-Hydroxyoctadecanoyl-[acyl-carrier protein]. 3-Oxostearoyl-[acp] + NADPH + H+ <=> (3R)-3-Hydroxyoctadecanoyl-[acyl-carrier protein] + NADP+ (R07763, EC 1.1.1.100). Catalysed by 3-oxoacyl-[acyl-carrier protein] reductase: CKO_01965, CKO_03730, CKO_04923.
  (3R)-3-Hydroxyoctadecanoyl-[acyl-carrier protein] <=> (2E)-Octadecenoyl-[acp]. (3R)-3-Hydroxyoctadecanoyl-[acyl-carrier protein] <=> (2E)-Octadecenoyl-[acp] + H2O (R07764, EC 2.3.1.-, 4.2.1.-). Catalysed by 3-hydroxyacyl-[acyl-carrier-protein] dehydratase: CKO_03186.

This pathway is Metabolic pathways - Citrobacter koseri.
KEGG pathway cko01100
